AGORA2 Clostridium difficile NAP07: CoA synthesis
Organism: Clostridium difficile NAP07
11 reactions and 10 genes.

- apoprotein + CoA -> acyl carrier protein + H+ + adenosine 3,5-bismonophosphate(4-) in the cytosol. acyl-carrier protein synthase (EC 2.7.8.7), encoded by 525258.3.peg.525.
- 3-methyl-2-oxobutanoate + H2O + 5,10-Methylenetetrahydrofolate -> 2-Dehydropantoate + 5,6,7,8-Tetrahydrofolate in the cytosol. 3-methyl-2-oxobutanoate hydroxymethyltransferase (EC 2.1.2.11), encoded by 525258.3.2859.peg.
- 2-Dehydropantoate + H+ + NADPH -> NADP+ + (R)-Pantoate in the cytosol. 2-dehydropantoate 2-reductase (EC 1.1.1.169), encoded by 525258.3.96.peg.
- beta-alanine + ATP + (R)-Pantoate -> AMP + H+ + (R)-Pantothenate + Diphosphate in the cytosol. pantothenate synthase (EC 6.3.2.1), encoded by 525258.3.2860.peg.
- ATP + (R)-Pantothenate -> D-4-Phosphopantothenate + ADP + H+ in the cytosol. Pantothenate Kinase (EC 2.7.1.33), encoded by 525258.3.612_9.peg.
- D-4-Phosphopantothenate + ATP + L-cysteine -> N-((R)-4-Phosphopantothenoyl)-L-cysteine + AMP + H+ + Diphosphate in the cytosol. Phosphopantothenate-Cysteine Ligase (EC 6.3.2.-, 6.3.2.5), encoded by 525258.3.peg.1454.
- N-((R)-4-Phosphopantothenoyl)-L-cysteine + H+ -> CO2 + Pantetheine 4-phosphate in the cytosol. Phosphopantothenoylcysteine Decarboxylase (EC 4.1.1.36), encoded by 525258.3.1454.peg.
- ATP + H+ + Pantetheine 4-phosphate -> Dephospho-CoA + Diphosphate in the cytosol. Phosphopantetheine Adenylyltransferase (Ec 2.7.7.3), encoded by 525258.3.1485_15.peg or 525258.3.982_16.peg.
- ATP + Dephospho-CoA -> ADP + CoA + H+ in the cytosol. Dephospho Coenzyme A Kinase (EC 2.7.1.24), encoded by 525258.3.3254_12.peg.
- ATP + pantetheine <-> ADP + H+ + Pantetheine 4-phosphate in the cytosol. ATP:Pantothenate 4-Phosphotransferase (EC 2.7.1.33), encoded by 525258.3.612_9.peg.
- D-4-Phosphopantothenate + CTP + L-cysteine -> N-((R)-4-Phosphopantothenoyl)-L-cysteine + CMP + H+ + Diphosphate in the cytosol. (R)-4-Phosphopantothenate:L-Cysteine Ligase Ec:6.3.2.5, encoded by 525258.3.1454.peg.